# Integrated stress response (ISR) signaling pathway - Sphingomonas sp. R1
KEGG pathway sprr04156
Organism: Sphingomonas sp. R1 (Prokaryotes > Bacteria > Alphaproteobacteria > Sphingomonas)
Derived from the reference map by orthology, which does not show that the pathway is active here.
Only part of this genome's gene assignments is listed here.
Class: Cellular Processes > Cell growth and death

## Genes
  dnaK (OIM94_09155): molecular chaperone DnaK [K04043]
  groL (OIM94_11480): chaperonin GroEL [K04077; EC 5.6.1.7]
